Phosphatidylcholine Biosynthesis PC(22:4(7Z,10Z,13Z,16Z)/20:3(8Z,11Z,14Z)) (PW168359)

Organism: Rattus norvegicus
Category: Metabolic
Propagated by homology from PW015769

Summary
Phosphatidylcholines (PC) are a class of phospholipids that incorporate a phosphocholine headgroup into a diacylglycerol backbone. They are the most abundant phospholipid in eukaryotic cell membranes and has both structural and signalling roles. In eukaryotes, there exist two phosphatidylcholine biosynthesis pathways: the Kennedy pathway and the methylation pathway. The Kennedy pathway begins with the direct phosphorylation of free choline into phosphocholine followed by conversion into CDP-choline and subsequently phosphatidylcholine. It is the major synthesis route in animals. The methylation pathway involves the 3 successive methylations of phosphatidylethanolamine to form phosphatidylcholine. The first reaction of the Kennedy pathway involves the cytosol-localized enzyme choline/ethanolamine kinase catalyzing the conversion of choline into phosphocholine. Second, choline-phosphate cytidylyltransferase, localized to the endoplasmic reticulum membrane, catalyzes the conversion of phosphocholine to CDP-choline. Last, choline/ethanolaminephosphotransferase catalyzes phosphatidylcholine biosynthesis from CDP-choline. It requires either magnesium or manganese ions as cofactors. A parallel Kennedy pathway forms phosphatidylethanolamine from ethanolamine - the only difference being a different enzyme, ethanolamine-phosphate cytidylyltransferase, catalyzing the second step. Phosphatidylethanolamine is also synthesized from phosphatidylserine in the mitochondrial membrane by phosphatidylserine decarboxylase. Phosphatidylethanolamine funnels into the methylation pathway in which phosphatidylethanolamine N-methyltransferase (PEMT) then catalyzes three sequential N-methylation steps to convert phosphatidylethanolamine to phosphatidylcholine. PEMT uses S-adenosyl-L-methionine as a methyl donor.

Reactions among these elements
1. Ethanolamine + Adenosine triphosphate => O-Phosphoethanolamine + Adenosine diphosphate + Hydrogen Ion; catalysed by Choline/ethanolamine kinase (Chka)
2. Cytidine triphosphate + O-Phosphoethanolamine => Pyrophosphate + CDP-ethanolamine; catalysed by Ethanolamine-phosphate cytidylyltransferase (Pcyt2)
3. CDP-ethanolamine + DG(22:4(7Z,10Z,13Z,16Z)/20:3(8Z,11Z,14Z)/0:0) => Cytidine monophosphate + PE(22:4(7Z,10Z,13Z,16Z)/20:3(8Z,11Z,14Z)); catalysed by Choline/ethanolaminephosphotransferase
4. S-Adenosylmethionine + PE(22:4(7Z,10Z,13Z,16Z)/20:3(8Z,11Z,14Z)) => S-Adenosylhomocysteine + PE-NMe(22:4(7Z,10Z,13Z,16Z)/20:3(8Z,11Z,14Z)); catalysed by Phosphatidylethanolamine N-methyltransferase
5. PE-NMe(22:4(7Z,10Z,13Z,16Z)/20:3(8Z,11Z,14Z)) + S-Adenosylmethionine => PE-NMe2(22:4(7Z,10Z,13Z,16Z)/20:3(8Z,11Z,14Z)) + S-Adenosylhomocysteine; catalysed by Phosphatidylethanolamine N-methyltransferase
6. S-Adenosylmethionine + PE-NMe2(22:4(7Z,10Z,13Z,16Z)/20:3(8Z,11Z,14Z)) => S-Adenosylhomocysteine + PC(22:4(7Z,10Z,13Z,16Z)/20:3(8Z,11Z,14Z)); catalysed by Phosphatidylethanolamine N-methyltransferase
7. Choline + Adenosine triphosphate => Phosphorylcholine + Adenosine diphosphate; catalysed by Choline/ethanolamine kinase (Chka)
8. Phosphorylcholine + Cytidine triphosphate + Hydrogen Ion => CDP-Choline + Pyrophosphate; catalysed by Choline-phosphate cytidylyltransferase (Pcyt1a)
9. CDP-Choline + DG(22:4(7Z,10Z,13Z,16Z)/20:3(8Z,11Z,14Z)/0:0) => Cytidine monophosphate + Hydrogen Ion + PC(22:4(7Z,10Z,13Z,16Z)/20:3(8Z,11Z,14Z)); catalysed by Choline/ethanolaminephosphotransferase
10. Phosphorylcholine => CDP-Choline; catalysed by Choline-phosphate cytidylyltransferase A (Pcyt2)
11. PS(22:4(7Z,10Z,13Z,16Z)/20:3(8Z,11Z,14Z)) => PE(22:4(7Z,10Z,13Z,16Z)/20:3(8Z,11Z,14Z)) + Carbon dioxide; catalysed by Phosphatidylserine decarboxylase

Proteins
Ethanolamine-phosphate cytidylyltransferase (Pcyt2, Q6AZ30); Ethanolamine-phosphate cytidylyltransferase (Pcyt2, O88637); Phosphatidylethanolamine N-methyltransferase (Pemt, Q08388); Phosphatidylethanolamine N-methyltransferase (Pemt, Q5BK89); Choline-phosphate cytidylyltransferase; Choline/ethanolamine kinase; Choline/EthanolaminePhosphoTransferase

Genes in the diagram
Pcyt1b, Etnk2, Selenoi, Pisd

Metabolites
Adenosine diphosphate; Adenosine triphosphate; Carbon dioxide; CDP-Choline; CDP-ethanolamine; Choline; Cytidine monophosphate; Cytidine triphosphate; DG(22:4(7Z,10Z,13Z,16Z)/20:3(8Z,11Z,14Z)/0:0); Ethanolamine; Hydrogen Ion; O-Phosphoethanolamine; PC(22:4(7Z,10Z,13Z,16Z)/20:3(8Z,11Z,14Z)); PE(22:4(7Z,10Z,13Z,16Z)/20:3(8Z,11Z,14Z)); PE-NMe(22:4(7Z,10Z,13Z,16Z)/20:3(8Z,11Z,14Z)); PE-NMe2(22:4(7Z,10Z,13Z,16Z)/20:3(8Z,11Z,14Z)); Phosphorylcholine; PS(22:4(7Z,10Z,13Z,16Z)/20:3(8Z,11Z,14Z)); Pyrophosphate; S-Adenosylhomocysteine; S-Adenosylmethionine